Reactions with no subsystem in an organism or community that the file does not name (part 69 of 79)
Subsystem of Universal-model-MNXref-balanced (pwendering/COMMIT), a genome-scale metabolic model of an organism or community that the file does not name. It holds 21233 reactions.

- H(+) + a beta-D-glucosyl-N-acylsphinganine + UDP <-> N-acylsphinganine + UDP-D-glucose in the cytosol. MNXR144056_c, no gene assigned.
- H(+) + N-acyl-beta-D-glucosyl-(11')-sphinganine + UDP <-> N-acylsphinganine + UDP-D-glucose in the cytosol. MNXR144286_c, no gene assigned.
- H(+) + UDP + Cyanidin 5-O-glucoside <-> UDP-D-glucose + cyanidin in the cytosol. MNXR144059_c, no gene assigned.
- cyanidin 3,5-di-O-beta-D-glucoside + UDP <-> Cyanidin 5-O-glucoside + UDP-D-glucose in the cytosol. MNXR144060_c, no gene assigned.
- isoliquiritigenin + UDP-D-glucose <-> H(+) + UDP + isoliquiritigenin 4'-glucoside in the cytosol. MNXR144061_c, no gene assigned.
- 2-[hydroperoxy-(4-glucosyl-hydroxyphenyl)methyl]-6-hydroxy-1-benzofuran-3-one + 2 H2O <-> isoliquiritigenin 4'-glucoside + 2 H2O2 in the cytosol. MNXR119957_c, no gene assigned.
- H(+) + UDP + sulfuretin 6-glucoside <-> UDP-D-glucose + sulfuretin in the cytosol. MNXR144063_c, no gene assigned.
- kaempferol + UDP-D-glucose <-> H(+) + UDP + kaempferol 7-O-glucoside in the cytosol. MNXR144070_c, no gene assigned.
- H(+) + UDP + kaempferol 3-O-rhamnoside-7-O-glucoside <-> UDP-D-glucose + kaempferol-3-O-rhamnopyranoside in the cytosol. MNXR144072_c, no gene assigned.
- quercetin 3-O-rhamnoside + UDP-D-glucose <-> H(+) + quercetin 3-O-rhamnoside-7-O-glucoside + UDP in the cytosol. MNXR144073_c, no gene assigned.
- 6-Hydroxyflavone + UDP-D-glucose <-> H(+) + 6-O-beta-D-glucosyl-6-hydroxyflavone + UDP in the cytosol. MNXR144079_c, no gene assigned.
- 7-O-beta-D-glucosyl-7-hydroxyflavone + UDP <-> 7-Hydroxyflavone + UDP-D-glucose in the cytosol. MNXR144080_c, no gene assigned.
- H(+) + UDP + picrocrocin <-> (3S)-3-hydroxycyclocitral + UDP-D-glucose in the cytosol. MNXR144082_c, no gene assigned.
- (3S)-3-hydroxycyclocitral + crocetin dialdehyde <-> O2 + (3R)-3-hydroxy-8'-apo-beta-carotenal in the cytosol. MNXR114159_c, no gene assigned.
- (2E,4E,6E)-2,6-dimethylocta-2,4,6-trienedial + (3R)-all-trans-3-hydroxyretinal <-> O2 + (3R)-3-hydroxy-8'-apo-beta-carotenal in the cytosol. MNXR126300_c, no gene assigned.
- beta-D-Galactopyranoside, (3beta)-solanid-5-en-3-yl + UDP-D-glucose <-> H(+) + beta-solanine + UDP in the cytosol. MNXR144090_c, no gene assigned.
- beta-solanine + UDP-beta-L-rhamnose <-> H(+) + UDP + alpha-solanine in the cytosol. MNXR122534_c, no gene assigned.
- oleanolate-3-beta-D-glucuronoside-(3,1)-galactoside-(4,1)-glucoside + UDP-D-glucose <-> oleanolate-3-beta-D-glucuronoside-(3,1)-galactoside-(4,1)-glucoside-28-glucoside + UDP in the cytosol. MNXR144098_c, no gene assigned.
- H(+) + oleanolate-3-beta-D-glucuronoside-(3,1)-galactoside-(4,1)-glucoside-28-glucoside + UDP <-> UDP-D-glucose + oleanolate 3-beta-D-glucuronoside-(3,1)-galactoside-28-glucoside in the cytosol. MNXR144099_c, no gene assigned.
- H(+) + oleanolate-3-beta-D-glucuronoside-(3,1)-galactoside-(4,1)-glucoside + UDP <-> UDP-D-glucose + oleanolate 3-beta-D-glucuronoside-(3,1)-galactoside in the cytosol. MNXR144100_c, no gene assigned.
- UDP + gypsogenin-28-beta-D-glucoside <-> gypsogenin + UDP-D-glucose in the cytosol. MNXR144101_c, no gene assigned.
- gypsogenic acid + UDP-D-glucose <-> UDP + gypsogenate-28-beta-D-glucoside in the cytosol. MNXR144102_c, no gene assigned.
- 16alpha-hydroxygypsogenic acid + UDP-D-glucose <-> 16-alpha--hydroxygypsogenic acid-28-beta-D-glucoside + UDP in the cytosol. MNXR144103_c, no gene assigned.
- dihydroconiferyl alcohol + UDP-D-glucose <-> H(+) + UDP + dihydroconiferyl alcohol glucoside in the cytosol. MNXR144118_c, no gene assigned.
- H(+) + NADH + UDP-3-dehydro-alpha-D-glucose <-> UDP-D-glucose + NAD(+) in the cytosol. MNXR144122_c, no gene assigned.
- 2-hydroxy-2-methylbutanenitrile + UDP-D-glucose <-> H(+) + Lotaustralin + UDP in the cytosol. MNXR144123_c, no gene assigned.
- H(+) + 2-hydroxylamino-4,6-dinitrotoluene-O-glucoside + UDP <-> 2-hydroxylamino-4,6-dinitrotoluene + UDP-D-glucose in the cytosol. MNXR144126_c, no gene assigned.
- 2 4-hydroxylamino-2,6-dinitrotoluene + 2 2-hydroxylamino-4,6-dinitrotoluene + O2 <-> 4 H2O + 2 2,4',6,6'-Tetranitro-2',4-azoxytoluene in the cytosol. MNXR139582_c, no gene assigned.
- H(+) + 2-hydroxylamino-4,6-dinitrotoluene-C3-glucoside + UDP <-> 2-hydroxylamino-4,6-dinitrotoluene + UDP-D-glucose in the cytosol. MNXR144131_c, no gene assigned.
- H(+) + 2-amino-4,6-dinitrotoluene glucoside + UDP <-> 2-amino-4,6-dinitrotoluene + UDP-D-glucose in the cytosol. MNXR144127_c, no gene assigned.
- 4-hydroxylamino-2,6-dinitrotoluene + UDP-D-glucose <-> H(+) + 4-hydroxylamino-2,6-dinitrotoluene-O-glucoside + UDP in the cytosol. MNXR144128_c, no gene assigned.
- H(+) + 4-amino-2,6-dinitrotoluene glucoside + UDP <-> 4-amino-2,6-dinitrotoluene + UDP-D-glucose in the cytosol. MNXR144130_c, no gene assigned.
- H(+) + 3-O-beta-D-glucoside digitoxigenin + UDP <-> digitoxigenin + UDP-D-glucose in the cytosol. MNXR144132_c, no gene assigned.
- UDP-fucose + digitoxigenin <-> H(+) + UDP + digitoxigenin 3-O-beta-D-quinovoside in the cytosol. MNXR123011_c, no gene assigned.
- kaempferol-3-O-glucopyranoside-7-O-rhamnopyranoside + UDP-D-glucose <-> H(+) + UDP + kaempferol 3-O-gentiobioside-7-O-rhamnoside in the cytosol. MNXR144146_c, no gene assigned.
- UDP + tetrahydrobiopterin-glucoside <-> UDP-D-glucose + (6R)-5,6,7,8-tetrahydrobiopterin in the cytosol. MNXR144148_c, no gene assigned.
- UDP + 4-Methylthiobutyl-desulfoglucosinolate <-> UDP-D-glucose + 5-methylthiopentylhydroximate in the cytosol. MNXR144161_c, no gene assigned.
- 5-methylthiopentyldesulfoglucosinolate + UDP <-> UDP-D-glucose + 6-methylthiohexylhydroximate in the cytosol. MNXR144162_c, no gene assigned.
- 6-methylthiohexyldesulfoglucosinolate + UDP <-> UDP-D-glucose + 7-methylthioheptylhydroximate in the cytosol. MNXR144163_c, no gene assigned.
- 7-methylthioheptyldesulfoglucosinolate + UDP <-> UDP-D-glucose + 8-methylthiooctylhydroximate in the cytosol. MNXR144164_c, no gene assigned.
- 8-methylthiooctyldesulfoglucosinolate + UDP <-> UDP-D-glucose + 9-[(methylthio)nonyl]thiohydroximate in the cytosol. MNXR144165_c, no gene assigned.
- H(+) + UDP + brassinolide-23-O-glucoside <-> UDP-D-glucose + 24-epi-brassinolide in the cytosol. MNXR144166_c, no gene assigned.
- H(+) + UDP + castasterone 23-O-alpha-D-glucoside <-> castasterone + UDP-D-glucose in the cytosol. MNXR144167_c, no gene assigned.
- H(+) + O2 + castasterone + NADPH <-> H2O + NADP(+) + 24-epi-brassinolide in the cytosol. MNXR144047_c, no gene assigned.
- H(+) + trans-2,4-C18-CoA + NADPH <-> NADP(+) + trans-2-C18-CoA in the cytosol. MNXR137348_c, no gene assigned.
- trans-3-C18-CoA <-> trans-2-C18-CoA in the cytosol. MNXR137181_c, no gene assigned.
- H2O + trans-2-C18-CoA <-> 3-hydroxy-C18-CoA in the cytosol. MNXR137238_c, no gene assigned.
- H(+) + NADH + 3-keto-C18-CoA <-> 3-hydroxy-C18-CoA + NAD(+) in the cytosol. MNXR137246_c, no gene assigned.
- 2 H(+) + NADH + 4-hydroxynon-2-enoic acid <-> H2O + 4-hydroxynon-2-enal + NAD(+) in the cytosol. MNXR133383_c, no gene assigned.
- 3,4-epoxynonanal <-> 4-hydroxynon-2-enal in the cytosol. MNXR103891_c, no gene assigned.
- (Z)-2-buten-1-ol + NAD(+) <-> H(+) + NADH + buten-2-one in the cytosol. MNXR133398_c, no gene assigned.
- Fucitol + NAD(+) <-> H(+) + NADH + D-fucose in the cytosol. MNXR133478_c, no gene assigned.
- beta-D-fucose <-> D-fucose in the cytosol. MNXR134009_c, no gene assigned.
- H(+) + NADH + L-lyxose <-> NAD(+) + L-arabinitol in the cytosol. MNXR133487_c, no gene assigned.
- H(+) + NADH + L-xylulose <-> NAD(+) + L-arabinitol in the cytosol. MNXR137988_c, no gene assigned.
- Cyclohex-2-en-1-ol + NAD(+) <-> H(+) + NADH + cyclohex-2-enone in the cytosol. MNXR133558_c, no gene assigned.
- H(+) + NADH + 3-Methylcyclohexanone <-> 3-methyl-cyclohexanol + NAD(+) in the cytosol. MNXR133703_c, no gene assigned.
- 3-methyl-2-butanol + NAD(+) <-> H(+) + NADH + 2-acetylpropane in the cytosol. MNXR133713_c, no gene assigned.
- 3-pentanol + NAD(+) <-> H(+) + NADH + pentan-3-one in the cytosol. MNXR133715_c, no gene assigned.
- NADH + 3-(methylthio)propanoyl-CoA + CO2 <-> CoA + 4-methylthio-2-oxobutanoate + NAD(+) in the cytosol. MNXR133737_c, no gene assigned.
- 5-(methylthio)-2,3-dioxopentyl phosphate + 3 H2O + 2 NAD(+) <-> 4 H(+) + 2 NADH + 4-methylthio-2-oxobutanoate + formate + phosphate in the cytosol. MNXR138248_c, no gene assigned.
- 3-phenylpyruvate + L-methionine <-> 4-methylthio-2-oxobutanoate + L-phenylalanine in the cytosol. MNXR140792_c, no gene assigned.
- CO2 + 3 H2O + (Z)-phenylacetaldoxime + 2 NADP(+) <-> 2 H(+) + 2 O2 + 2 NADPH + L-phenylalanine in the cytosol. MNXR137887_c, no gene assigned.
- O2 + (6R)-5,6,7,8-tetrahydrobiopterin + L-phenylalanine <-> 4alpha-hydroxy-tetrahydrobiopterin + L-tyrosine in the cytosol. MNXR140128_c, no gene assigned.
- 3-hydroxy-L-phenylalanine + 4alpha-hydroxy-tetrahydrobiopterin <-> O2 + (6R)-5,6,7,8-tetrahydrobiopterin + L-phenylalanine in the cytosol. MNXR140332_c, no gene assigned.
- O2 + (6R)-5,6,7,8-tetrahydrobiopterin + L-tryptophan <-> 5-hydroxy-L-tryptophan + 4alpha-hydroxy-tetrahydrobiopterin in the cytosol. MNXR141022_c, no gene assigned.
- CO2 + serotonin <-> H(+) + 5-hydroxy-L-tryptophan in the cytosol. MNXR139134_c, no gene assigned.
- 6,7-dihydrobiopterin + H2O + 5-hydroxy-L-tryptophan <-> O2 + (6R)-5,6,7,8-tetrahydrobiopterin + L-tryptophan in the cytosol. MNXR141670_c, no gene assigned.
- L-dopa + 4alpha-hydroxy-tetrahydrobiopterin <-> O2 + (6R)-5,6,7,8-tetrahydrobiopterin + L-tyrosine in the cytosol. MNXR141023_c, no gene assigned.
- 6,7-dihydrobiopterin + H2O + L-dopa <-> O2 + (6R)-5,6,7,8-tetrahydrobiopterin + L-tyrosine in the cytosol. MNXR141671_c, no gene assigned.
- H(+) + 2 NADPH + Biopterin <-> 2 NADP(+) + (6R)-5,6,7,8-tetrahydrobiopterin in the cytosol. MNXR141908_c, no gene assigned.
- H(+) + trans-2,4-C14-CoA + NADPH <-> NADP(+) + trans-2-C14-CoA in the cytosol. MNXR137349_c, no gene assigned.
- trans-3-C14-CoA <-> trans-2-C14-CoA in the cytosol. MNXR137182_c, no gene assigned.
- H2O + trans-2-C14-CoA <-> 3-hydroxy-C14-CoA in the cytosol. MNXR137240_c, no gene assigned.
- H(+) + NADH + 3-keto-C14-CoA <-> 3-hydroxy-C14-CoA + NAD(+) in the cytosol. MNXR137248_c, no gene assigned.
- H(+) + NADH + 4-Oxoretinal <-> 4-OXORETINOL + NAD(+) in the cytosol. MNXR133788_c, no gene assigned.
- H(+) + NADH + all-trans-dehydroretinal <-> NAD(+) + all-trans-3,4-didehydro retinol in the cytosol. MNXR133796_c, no gene assigned.
- all-trans-4-hydroxyretinol + NAD(+) <-> H(+) + NADH + 4-Hydroxyretinal in the cytosol. MNXR133799_c, no gene assigned.
- H(+) + NADH + 4-hydroxy 3-methoxybenzaldehyde <-> 4-hydroxy-3-methoxy-benzenemethanol + NAD(+) in the cytosol. MNXR133829_c, no gene assigned.
- 2 H(+) + NADH + propanoate <-> H2O + NAD(+) + 1-propanal in the cytosol. MNXR134041_c, no gene assigned.
- 2 H(+) + 2 nitrite + 2 1-propanal <-> 2 1-nitropropane + O2 in the cytosol. MNXR133905_c, no gene assigned.
- 2-hydroxy-4-methylvalerate + NAD(+) <-> H(+) + NADH + 4-methyl-2-oxopentanoate in the cytosol. MNXR134058_c, no gene assigned.
- (S)-2-hydroxy-4-methylpentanoic acid + O2 <-> H2O2 + 4-methyl-2-oxopentanoate in the cytosol. MNXR133646_c, no gene assigned.
- NH4(+) + H2O2 + 4-methyl-2-oxopentanoate <-> H2O + O2 + D-leucine in the cytosol. MNXR133936_c, no gene assigned.
- L-leucine + 3-(4-hydroxyphenyl)pyruvate <-> 4-methyl-2-oxopentanoate + L-tyrosine in the cytosol. MNXR136557_c, no gene assigned.
- CO2 + 3-Methyl-1-hydroxybutyl-TPP <-> 2 H(+) + thiamine diphosphate + 4-methyl-2-oxopentanoate in the cytosol. MNXR142261_c, no gene assigned.
- [Dihydrolipoyllysine-residue (2-methylpropanoyl)transferase] S-(3-methylbutanoyl)dihydrolipoyllysine + thiamine diphosphate <-> 3-Methyl-1-hydroxybutyl-ThPP + Enzyme N6-(lipoyl)lysine in the cytosol. MNXR111209_c, no gene assigned.
- thiamine diphosphate + [Dihydrolipoyllysine-residue (2-methylpropanoyl)transferase] S-(2-methylbutanoyl)dihydrolipoyllysine <-> 2-Methyl-1-hydroxybutyl-ThPP + Enzyme N6-(lipoyl)lysine in the cytosol. MNXR111210_c, no gene assigned.
- 2-(alpha-Hydroxypropyl)thiamine diphosphate + Enzyme N6-(lipoyl)lysine <-> Enzyme N6-(S-propyldihydrolipoyl)lysine + thiamine diphosphate in the cytosol. MNXR114301_c, no gene assigned.
- thiamine triphosphate + AMP <-> thiamine diphosphate + ADP in the cytosol. MNXR114617_c, no gene assigned.
- H(+) + D-xylulose 5-phosphate + thiamine diphosphate <-> D-glyceraldehyde 3-phosphate + 2-(1,2-Dihydroxyethyl)-TPP in the cytosol. MNXR142110_c, no gene assigned.
- CO2 + 2-Methyl-1-hydroxypropyl-TPP <-> 2 H(+) + 3-methyl-2-oxobutanoate + thiamine diphosphate in the cytosol. MNXR142259_c, no gene assigned.
- NH4(+) + H2O2 + 3-methyl-2-oxobutanoate <-> H2O + O2 + D-valine in the cytosol. MNXR133445_c, no gene assigned.
- H(+) + NADH + 3-methyl-2-oxobutanoate <-> (S)-2-hydroxy-3-methylbutyric acid + NAD(+) in the cytosol. MNXR134092_c, no gene assigned.
- 2-hydroxypentanoate + NAD(+) <-> H(+) + NADH + 2-oxopentanoate in the cytosol. MNXR134068_c, no gene assigned.
- CO2 + 2-oxopentanoate <-> H(+) + 3-ethyl-2-oxosuccinate in the cytosol. MNXR121503_c, no gene assigned.
- 2-hydroxypentanoate + O2 <-> H2O2 + 2-oxopentanoate in the cytosol. MNXR133656_c, no gene assigned.
- 3 H(+) + NADH + 2 aquacob(III)alamin <-> 2 H2O + NAD(+) + 2 Vitamin B12r in the cytosol. MNXR134193_c, no gene assigned.
- 3 H(+) + NADH + 2 cob(III)alamin <-> NAD(+) + 2 Vitamin B12r in the cytosol. MNXR134194_c, no gene assigned.
- N-acetyl-D-glucosamine + H2O + NAD(+) <-> 2 H(+) + NADH + N-acetyl-D-glucosaminate in the cytosol. MNXR134257_c, no gene assigned.
- N-acetyl-D-glucosamine + H2O + O2 <-> H(+) + H2O2 + N-acetyl-D-glucosaminate in the cytosol. MNXR106863_c, no gene assigned.
- H(+) + NADH + (1R,4R)-camphor <-> borneol + NAD(+) in the cytosol. MNXR134333_c, no gene assigned.
- (1S,2S)-1,2-dihydronaphthalene-1,2-diol + NAD(+) <-> H(+) + NADH + naphthalene + O2 in the cytosol. MNXR134338_c, no gene assigned.
- H(+) + NADH + Adrenosterone <-> 11beta-hydroxyandrost-4-ene-3,17-dione + NAD(+) in the cytosol. MNXR134470_c, no gene assigned.
- 3alpha,20alpha,21-Trihydroxy-5beta-pregnane-11-one + NAD(+) <-> H(+) + NADH + 3alpha,21-Dihydroxy-5beta-pregnane-11,20-dione in the cytosol. MNXR134480_c, no gene assigned.
- galactitol 1-phosphate + NAD(+) <-> H(+) + NADH + L-tagatofuranose 6-phosphate(2-) in the cytosol. MNXR134516_c, no gene assigned.
- H(+) + NADH + 4-methyl-trans-hex-2-enoyl-ACP <-> NAD(+) + 4-methyl-hexanoyl-ACP in the cytosol. MNXR134930_c, no gene assigned.
- H(+) + NADH + 6-methyl-trans-oct-2-enoyl-ACP <-> NAD(+) + 6-methyl-octanoyl-ACP in the cytosol. MNXR134931_c, no gene assigned.
- H(+) + NADH + 8-methyl-trans-dec-2-enoyl-ACP <-> NAD(+) + 8-methyl-decanoyl-ACP in the cytosol. MNXR134932_c, no gene assigned.
- H(+) + NADH + 10-methyl-trans-dodec-2-enoyl-ACP <-> NAD(+) + 10-methyl-dodecanoyl-ACP in the cytosol. MNXR134933_c, no gene assigned.
- H(+) + NADH + 12-methyl-trans-tetra-dec-2-enoyl-ACP <-> 12-methyl-tetra-decanoyl-ACP + NAD(+) in the cytosol. MNXR134934_c, no gene assigned.
- H(+) + NADH + 14-methyl-trans-hexa-dec-2-enoyl-ACP <-> NAD(+) + 14-methyl-hexa-decanoyl-ACP in the cytosol. MNXR134935_c, no gene assigned.
- H(+) + NADH + 5-methyl-trans-hex-2-enoyl-ACP <-> NAD(+) + 5-methyl-hexanoyl-ACP in the cytosol. MNXR134936_c, no gene assigned.
- H(+) + NADH + 7-methyl-trans-oct-2-enoyl-ACP <-> NAD(+) + 7-methyl-octanoyl-ACP in the cytosol. MNXR134937_c, no gene assigned.
- H(+) + NADH + 9-methyl-trans-dec-2-enoyl-ACP <-> NAD(+) + 9-methyl-decanoyl-ACP in the cytosol. MNXR134938_c, no gene assigned.
- H(+) + NADH + 11-methyl-trans-dodec-2-enoyl-ACP <-> NAD(+) + 11-methyl-dodecanoyl-ACP in the cytosol. MNXR134939_c, no gene assigned.
- H(+) + NADH + 13-methyl-trans-tetra-dec-2-enoyl-ACP <-> 13-methyl-tetra-decanoyl-ACP + NAD(+) in the cytosol. MNXR134940_c, no gene assigned.
- H(+) + NADH + 15-methyl-trans-hexa-dec-2-enoyl-ACP <-> NAD(+) + 15-methyl-hexa-decanoyl-ACP in the cytosol. MNXR134941_c, no gene assigned.
- H(+) + NADH + 4-methyl-trans-pent-2-enoyl-ACP <-> NAD(+) + 4-methyl-pentanoyl-ACP in the cytosol. MNXR134942_c, no gene assigned.
- H(+) + NADH + 6-methyl-trans-hept-2-enoyl-ACP <-> NAD(+) + 6-methyl-heptanoyl-ACP in the cytosol. MNXR134943_c, no gene assigned.
- H(+) + NADH + 8-methyl-trans-non-2-enoyl-ACP <-> NAD(+) + 8-methyl-nonanoyl-ACP in the cytosol. MNXR134944_c, no gene assigned.
- H(+) + NADH + 10-methyl-trans-undec-2-enoyl-ACP <-> NAD(+) + 10-methyl-undecanoyl-ACP in the cytosol. MNXR134945_c, no gene assigned.
- H(+) + NADH + 12-methyl-trans-tridec-2-enoyl-ACP <-> 12-methyl-tridecanoyl-ACP + NAD(+) in the cytosol. MNXR134946_c, no gene assigned.
- H(+) + NADH + 14-methyl-trans-pentadec-2-enoyl-ACP <-> NAD(+) + 14-methyl-pentadecanoyl-ACP in the cytosol. MNXR134947_c, no gene assigned.
- H(+) + NADH + trans-Octodec-2-enoyl-ACP <-> Octodecanoyl-ACP + NAD(+) in the cytosol. MNXR134959_c, no gene assigned.
- H(+) + NADH + 3,5,7,9,11,13,15-Heptaoxo-hexadecanoyl-[acp] <-> 3,5,7,11,13,15-Heptaoxo-9-hydroxy-hexadecanoyl-[acp] + NAD(+) in the cytosol. MNXR135508_c, no gene assigned.
- H(+) + NADH + 3,5,7,9,11,13,15-Heptaoxo-heptadecanoyl-[acp] <-> 3,5,7,11,13,15-Heptaoxo-9-hydroxy-heptadecanoyl-[acp] + NAD(+) in the cytosol. MNXR135509_c, no gene assigned.
- H(+) + NADH + 3,5,7,9,11,13,15-Heptaoxo-octadecanoyl-[acp] <-> 3,5,7,11,13,15-Heptaoxo-9-hydroxy-octadecanoyl-[acp] + NAD(+) in the cytosol. MNXR135510_c, no gene assigned.
- H(+) + NADH + 18-Carbamoyl-3,5,7,9,11,13,15,17-octaoxo-octadecanoyl-[acp] <-> NAD(+) + 18-Carbamoyl-9-hydroxy-3,5,7,11,13,15,17-octaoxo-octadecanoyl-[acp] in the cytosol. MNXR135512_c, no gene assigned.
- Nonaketamide monocyclic intermediate + 2 H2O <-> 18-Carbamoyl-9-hydroxy-3,5,7,11,13,15,17-octaoxo-octadecanoyl-[acp] in the cytosol. MNXR112624_c, no gene assigned.
- H(+) + NADH + 3,5,7,9,11,13,15,17,19-Nonaoxo-docosanoyl-[acp] <-> 9-Hydroxy-3,5,7,11,13,15,17,19-nonaoxo-docosanoyl-[acp] + NAD(+) in the cytosol. MNXR135518_c, no gene assigned.
- H(+) + NADH + trans-3-cis-11-vacceoyl-[acyl-carrier protein] <-> NAD(+) + Octadecenoyl-ACP in the cytosol. MNXR135787_c, no gene assigned.
- dihydroorotic acid + NAD(+) <-> H(+) + NADH + orotate in the cytosol. MNXR136471_c, no gene assigned.
- NADH + CO2 + propanoyl-CoA <-> CoA + R Methylmalonate semialdehyde + NAD(+) in the cytosol. MNXR136666_c, no gene assigned.
- R Methylmalonate semialdehyde <-> (S)-methylmalonate semialdehyde in the cytosol. MNXR114331_c, no gene assigned.
- H(+) + methylmalonate(2-) + H2O2 <-> H2O + O2 + (S)-methylmalonate semialdehyde in the cytosol. MNXR108490_c, no gene assigned.
- NADH + CO2 + methanofuran a <-> H2O + NAD(+) + Formylmethanofuran in the cytosol. MNXR136762_c, no gene assigned.
- NADH + 13(1)-Hydroxy-Mg-protoporphyrin IX 13-monomethyl ester <-> 2 H(+) + H2O + NAD(+) + Mg-protoporphyrin IX 13-monomethyl ester in the cytosol. MNXR136763_c, no gene assigned.
- H(+) + NADH + 13(1)-Oxo-Mg-protoporphyrin IX 13-monomethyl ester <-> NAD(+) + 13(1)-Hydroxy-Mg-protoporphyrin IX 13-monomethyl ester in the cytosol. MNXR136764_c, no gene assigned.
- salicyl alcohol + NAD(+) <-> H(+) + NADH + salicylaldehyde in the cytosol. MNXR136877_c, no gene assigned.
- 3-hydroxylauroyl-CoA + NAD(+) <-> H(+) + NADH + 3-keto-dodecanoyl-CoA in the cytosol. MNXR137249_c, no gene assigned.
- NADH + 3-keto-decanoyl-CoA <-> 3 H(+) + 3-hydroxydecanoyl-CoA + NAD(+) in the cytosol. MNXR137250_c, no gene assigned.
- 3-hydroxydecanoyl-CoA <-> H2O + (2E)-decenoyl-CoA in the cytosol. MNXR128493_c, no gene assigned.
- 4 H(+) + 3-hydroxydecanoyl-CoA <-> H2O + trans-2-decaenoyl-CoA in the cytosol. MNXR137242_c, no gene assigned.
- NADH + 3-keto-octanoyl-CoA <-> 3 H(+) + 3-hydroxyoctanoyl-CoA + NAD(+) in the cytosol. MNXR137251_c, no gene assigned.
- 3-hydroxyoctanoyl-CoA <-> H2O + (2E)-octenoyl-CoA in the cytosol. MNXR128492_c, no gene assigned.
- (3Z)-octenoyl-CoA <-> (2E)-octenoyl-CoA in the cytosol. MNXR125036_c, no gene assigned.
- (3E)-octenoyl-CoA <-> (2E)-octenoyl-CoA in the cytosol. MNXR128998_c, no gene assigned.
- trans-delta2-octaenoyl-CoA + H2O <-> 4 H(+) + 3-hydroxyoctanoyl-CoA in the cytosol. MNXR137243_c, no gene assigned.
- NADH + 3-keto-butanoyl-CoA <-> 3 H(+) + 3-hydroxybutanoyl-CoA + NAD(+) in the cytosol. MNXR137253_c, no gene assigned.
- 3-hydroxybutyric acid + acetoacetyl-CoA <-> acetoacetate + 3-hydroxybutanoyl-CoA in the cytosol. MNXR130264_c, no gene assigned.
- acetoacetyl-CoA + (2E)-2-butenoate <-> acetoacetate + (2E)-butenoyl-CoA in the cytosol. MNXR130260_c, no gene assigned.
- acetoacetyl-CoA + pentanoate <-> acetoacetate + pentanoyl-CoA in the cytosol. MNXR130261_c, no gene assigned.
- acetoacetyl-CoA + 2-methylpropanoate <-> acetoacetate + 2-methylpropanoyl-CoA in the cytosol. MNXR130262_c, no gene assigned.
- acetoacetyl-CoA + acrylate <-> acetoacetate + acryloyl-CoA in the cytosol. MNXR130267_c, no gene assigned.
- acetoacetyl-CoA + 4-hydroxybutanoate <-> acetoacetate + 4-hydroxybutanoyl-CoA in the cytosol. MNXR130269_c, no gene assigned.
- diphosphate + AMP + 4-hydroxybutanoyl-CoA <-> CoA + ATP + 4-hydroxybutanoate in the cytosol. MNXR112714_c, no gene assigned.
- CoA + ATP + 4-hydroxybutanoate <-> 4-hydroxybutanoyl-CoA + ADP + phosphate in the cytosol. MNXR114074_c, no gene assigned.
- 4-hydroxybutanoyl-CoA + butanoate <-> butanoyl-CoA + 4-hydroxybutanoate in the cytosol. MNXR137663_c, no gene assigned.
- trans-delta2-butaenoyl-CoA + H2O2 <-> 4 H(+) + butanoyl-CoA + O2 in the cytosol. MNXR137330_c, no gene assigned.
- H2O + acryloyl-CoA <-> (S)-lactoyl-CoA in the cytosol. MNXR122044_c, no gene assigned.
- diphosphate + AMP + acryloyl-CoA <-> CoA + acrylate + ATP in the cytosol. MNXR133017_c, no gene assigned.
- H(+) + CoA + 2-methylpropanoate <-> H2O + 2-methylpropanoyl-CoA in the cytosol. MNXR127638_c, no gene assigned.
- diphosphate + AMP + 2-methylpropanoyl-CoA <-> CoA + 2-methylpropanoate + ATP in the cytosol. MNXR128459_c, no gene assigned.
- 2-methylpropanoate + ATP <-> 2-methylpropanoyl phosphate(2-) + ADP in the cytosol. MNXR108581_c, no gene assigned.
- H(+) + 2-methylpropanoate + 2-oxopent-4-enoate <-> H2O + 7-Methyl-2-hydroxy-6-oxoocta-2,4-dienoate in the cytosol. MNXR144039_c, no gene assigned.
- diphosphate + AMP + pentanoyl-CoA <-> CoA + ATP + pentanoate in the cytosol. MNXR128458_c, no gene assigned.
- H(+) + pentanoate + an aliphatic alcohol <-> H2O + valerate ester in the cytosol. MNXR128804_c, no gene assigned.
- H2O + (2E)-butenoyl-CoA <-> (2R)-hydroxybutanoyl-CoA in the cytosol. MNXR128634_c, no gene assigned.
- H(+) + CoA + (2E)-2-butenoate <-> H2O + (2E)-butenoyl-CoA in the cytosol. MNXR133890_c, no gene assigned.
- H(+) + 3-hydroxybutyric acid + CoA <-> H2O + 3-hydroxybutanoyl-CoA in the cytosol. MNXR131476_c, no gene assigned.
- trans-delta2-butaenoyl-CoA + H2O <-> 4 H(+) + 3-hydroxybutanoyl-CoA in the cytosol. MNXR137245_c, no gene assigned.
- 4,4-dimethyl-5alpha-cholesta-8,14,24-trien-3beta-ol + 4 H2O + formate + 3 NAD(+) <-> 2 H(+) + 3 NADH + 3 O2 + lanosterol in the cytosol. MNXR137438_c, no gene assigned.
- (3R)-hydroxybutanoyl-CoA + NAD(+) <-> H(+) + NADH + acetoacetyl-CoA in the cytosol. MNXR137466_c, no gene assigned.
- H(+) + NADH + keto-meroacid-3-ACP <-> NAD(+) + cis-39-C57oyl-ACP in the cytosol. MNXR137525_c, no gene assigned.
- H(+) + NADH + 19-keto-cis-41-C57oyl-ACP <-> NAD(+) + cis-41-C57oyl-ACP in the cytosol. MNXR137526_c, no gene assigned.
- H(+) + NADH + beta-alanine <-> H2O + NAD(+) + 3-aminopropanaldehyde in the cytosol. MNXR137725_c, no gene assigned.
- H(+) + NADH + (Z)-tetradec-7-enoyl-[acyl-carrier protein] <-> myristoyl-[acyl-carrier protein] + NAD(+) in the cytosol. MNXR137765_c, no gene assigned.
- Kdo8N-lipid (A) + holo-[acyl-carrier protein] <-> Kdo8N-lipid IV(A) with laurate + myristoyl-[acyl-carrier protein] in the cytosol. MNXR137650_c, no gene assigned.
- 2-methoxy-6-(all-trans-octaprenyl)phenol + 3 H2O + 2 ATP + NAD(+) <-> 3 H(+) + NADH + 2 ADP + 2 phosphate + 2-methoxy-6-all-trans-octaprenyl-1,4-benzoquinol in the cytosol. MNXR138672_c, no gene assigned.
- 2 2-methoxy-6-(all-trans-octaprenyl)phenol + O2 <-> 2 2-methoxy-6-all-trans-octaprenyl-1,4-benzoquinol in the cytosol. MNXR138671_c, no gene assigned.
- (2R,3S)-tartrate + NAD(+) <-> H(+) + NADH + dihydroxyfumarate(2-) in the cytosol. MNXR139122_c, no gene assigned.
- CO2 + 3-hydroxypyruvate <-> H(+) + dihydroxyfumarate(2-) in the cytosol. MNXR139044_c, no gene assigned.
- CO2 + 2-hydroxy-3-oxopropanoate <-> H(+) + dihydroxyfumarate(2-) in the cytosol. MNXR139172_c, no gene assigned.
- 2-hydroxy-3-oxosuccinate <-> dihydroxyfumarate(2-) in the cytosol. MNXR139173_c, no gene assigned.
- 4-oxo-4,5-dihydroimidazole-5-acetic acid + H2O + NAD(+) <-> 2 H(+) + NADH + imidazole-4-acetate + O2 in the cytosol. MNXR139242_c, no gene assigned.
- H(+) + NADH + imidazole-4-acetate + O2 <-> H2O + Imidazolone acetate + NAD(+) in the cytosol. MNXR142016_c, no gene assigned.
- 2,3,6-trihydroxypyridine + H2O + NAD(+) <-> H(+) + NADH + 2,6-dihydroxypyridine + O2 in the cytosol. MNXR139250_c, no gene assigned.
- H(+) + NADH + alpha-carotene + O2 <-> H2O + NAD(+) + zeinoxanthin in the cytosol. MNXR139544_c, no gene assigned.
- H(+) + NADH + Dihydrokalafungin <-> Dihydrokalafungin dihydroquinone form + NAD(+) in the cytosol. MNXR139690_c, no gene assigned.
- H(+) + NADH + (3E)-3-[(1R,5R,6S)-5-hydroxy-7-oxabicyclo[4.1.0]heptan-2-ylidene]pyruvate <-> 3-[(1R,2S,5R,6S)-5-hydroxy-7-oxabicyclo[4.1.0]heptan-2-yl]pyruvate + NAD(+) in the cytosol. MNXR139840_c, no gene assigned.
- L-dihydroanticapsin + 3-phenylpyruvate <-> 3-[(1R,2S,5R,6S)-5-hydroxy-7-oxabicyclo[4.1.0]heptan-2-yl]pyruvate + L-phenylalanine in the cytosol. MNXR143725_c, no gene assigned.
- glycine + L-phenylalanine <-> H2O + Gly-Phe zwitterion in the cytosol. MNXR143145_c, no gene assigned.
- H(+) + ADP + Gly-Phe zwitterion + phosphate <-> glycine + ATP + L-phenylalanine in the cytosol. MNXR143185_c, no gene assigned.
- m-chlorohippurate + H2O <-> H(+) + glycine + 3-chlorobenzoate in the cytosol. MNXR140972_c, no gene assigned.
- H(+) + L-serine + (6S)-5,6,7,8-tetrahydrofolate <-> H2O + glycine + 5,10-Methylenetetrahydrofolate in the cytosol. MNXR141795_c, no gene assigned.
- Gly-Gly-Phe + H2O <-> glycine + Gly-Phe zwitterion in the cytosol. MNXR144326_c, no gene assigned.
- NADH + CO2 + NH4(+) + 5-10-Methylenetetrahydrofolate <-> glycine + MNXM725867 + NAD(+) in the cytosol. MNXR144508_c, no gene assigned.
- N-formimidoylglycine + MNXM725867 <-> H(+) + glycine + 5-formimidoyltetrahydrofolate in the cytosol. MNXR144516_c, no gene assigned.
- H2O + 3-methyl-2-oxobutanoate + 5-10-Methylenetetrahydrofolate <-> MNXM725867 + 2-dehydropantoate in the cytosol. MNXR144510_c, no gene assigned.
- N-formyl-L-glutamate + MNXM725867 <-> 5-formyltetrahydrofolate + L-glutamate in the cytosol. MNXR144517_c, no gene assigned.
- H2O + 5,6,7,8-tetrahydrofolyl-L-glutamic acid <-> (6S)-5,6,7,8-tetrahydrofolate + L-glutamate in the cytosol. MNXR143411_c, no gene assigned.
- H(+) + ADP + 5,6,7,8-tetrahydrofolyl-L-glutamic acid + phosphate <-> ATP + (6S)-5,6,7,8-tetrahydrofolate + L-glutamate in the cytosol. MNXR143412_c, no gene assigned.
- tetrahydrofolyl-poly(glutamic acid) macromolecule + 5 ADP + 5 phosphate <-> 2 H(+) + 5 ATP + (6S)-5,6,7,8-tetrahydrofolate + 5 L-glutamate in the cytosol. MNXR144189_c, no gene assigned.
- H2O + Glu-Glu <-> 2 L-glutamate in the cytosol. MNXR143759_c, no gene assigned.
- 3 H(+) + tetrahydropteroyltri-L-glutamate + 2 ADP + 2 phosphate <-> 2 ATP + MNXM725867 + 2 L-glutamate in the cytosol. MNXR144771_c, no gene assigned.
- (R)-dihydrolipoamide + NH4(+) + 5-10-Methylenetetrahydrofolate <-> MNXM725867 + S(8)-aminomethyldihydrolipoamide in the cytosol. MNXR144633_c, no gene assigned.
- (6S)-10-formyltetrahydrofolate + L-tyrosine <-> N-formyl-L-tyrosine + MNXM725867 in the cytosol. MNXR144866_c, no gene assigned.
- N,N-bisformyl-dityrosine + NADP(+) <-> H(+) + NADPH + 2 N-formyl-L-tyrosine in the cytosol. MNXR137453_c, no gene assigned.
- 3 H(+) + 2 NADH + folate <-> MNXM725867 + 2 NAD(+) in the cytosol. MNXR144911_c, no gene assigned.
- H(+) + NADH + (3E)-2-oxohex-3-enedioate <-> 2-oxoadipate + NAD(+) in the cytosol. MNXR139924_c, no gene assigned.
- CO2 + 2-oxoadipate <-> H(+) + 2-oxaloglutaric acid in the cytosol. MNXR102234_c, no gene assigned.
- L-kynurenine + 2-oxoadipate <-> L-2-aminoadipate + 4-(2-aminophenyl)-2,4-dioxobutanoate in the cytosol. MNXR131029_c, no gene assigned.
- H2O + L-2-aminoadipate + ATP <-> L-2-Aminoadipate adenylate + 2 phosphate in the cytosol. MNXR134345_c, no gene assigned.
- glutarate + CO2 + procollagen trans-4-hydroxy-L-proline <-> 2-oxoadipate + O2 + procollagen L-proline in the cytosol. MNXR131427_c, no gene assigned.
- CO2 + catechol + a halide + NAD(+) <-> H(+) + NADH + a 2-halobenzoate + O2 in the cytosol. MNXR140344_c, no gene assigned.
- H(+) + NADH + 5-trans-3-oxo-dodecenoyl-CoA <-> (3R)-hydroxy-5-trans-dodecenoyl-CoA + NAD(+) in the cytosol. MNXR140486_c, no gene assigned.
- 2-trans, 5-trans-dodecadienoyl-CoA + H2O <-> (3R)-hydroxy-5-trans-dodecenoyl-CoA in the cytosol. MNXR118939_c, no gene assigned.
- hydrodidemethylasterriquinone D + 2 NAD(+) <-> H(+) + 2 NADH + didemethylasterriquinone D in the cytosol. MNXR140570_c, no gene assigned.
- H(+) + NADH + valienone 7-phosphate <-> NAD(+) + validone 7-phosphate in the cytosol. MNXR140877_c, no gene assigned.
- H(+) + NADH + 4-oxo-L-proline <-> 4-hydroxy-L-proline + NAD(+) in the cytosol. MNXR141199_c, no gene assigned.
- NADH + 2 O2 + 2 N(omega)-hydroxy-L-arginine <-> H(+) + 2 H2O + 2 L-citrulline + 2 nitric oxide + NAD(+) in the cytosol. MNXR141320_c, no gene assigned.
- H(+) + NADH + O2 + L-arginine <-> H2O + N(omega)-hydroxy-L-arginine + NAD(+) in the cytosol. MNXR141321_c, no gene assigned.
- 3 H(+) + NADH + nicotine blue <-> NAD(+) + nicotine blue leuco form in the cytosol. MNXR141322_c, no gene assigned.
- H(+) + NADH + 2-trans-(+)-abscisic aldehyde <-> 2-trans,4-trans-xanthoxin + NAD(+) in the cytosol. MNXR141380_c, no gene assigned.
- all-trans-neoxanthin + O2 <-> (3S,5R,6R)-3,5-dihydroxy-6,7-didehydro-5,6-dihydro-12'-apo-beta-caroten-12'-al + 2-trans,4-trans-xanthoxin in the cytosol. MNXR140318_c, no gene assigned.
- 2-cis,4-trans-xanthoxin + (3S,5R,6R)-3,5-dihydroxy-6,7-didehydro-5,6-dihydro-12'-apo-beta-caroten-12'-al <-> 9'-cis-neoxanthin + O2 in the cytosol. MNXR110675_c, no gene assigned.
- 9'-cis-neoxanthin <-> all-trans-neoxanthin in the cytosol. MNXR110672_c, no gene assigned.
- 9'-cis-neoxanthin <-> 9-cis-violaxanthin in the cytosol. MNXR110674_c, no gene assigned.
- 2-cis,4-trans-xanthoxin + (3S,5R,6S)-5,6-epoxy-3-hydroxy-5,6-dihydro-12'-apo-beta-caroten-12'-al <-> 9-cis-violaxanthin + O2 in the cytosol. MNXR110676_c, no gene assigned.
- 5,6-epoxy-3-hydroxy-9-apo-beta-caroten-9-one + 5,6-epoxy-3-hydroxy-12'-apo-beta-caroten-12'-al <-> 9-cis-violaxanthin + O2 in the cytosol. MNXR122077_c, no gene assigned.
- grasshopper ketone + 5,6-epoxy-3-hydroxy-12'-apo-beta-caroten-12'-al <-> 9'-cis-neoxanthin + O2 in the cytosol. MNXR122079_c, no gene assigned.
- 5,6-epoxy-3-hydroxy-9-apo-beta-caroten-9-one + 3,5-dihydroxy-6,7-didehydro-12'-apo-beta-caroten-12'-al <-> 9'-cis-neoxanthin + O2 in the cytosol. MNXR122080_c, no gene assigned.
- 2 H(+) + NADH + 2-dehydro-3-deoxy-D-gluconate <-> H2O + 3-deoxyglucosone + NAD(+) in the cytosol. MNXR141403_c, no gene assigned.
- 3-methylbutanal + H2O + NAD(+) <-> 2 H(+) + NADH + isovalerate in the cytosol. MNXR141429_c, no gene assigned.
- 3-methylbutanal + H2O + NADP(+) <-> 2 H(+) + NADPH + isovalerate in the cytosol. MNXR141458_c, no gene assigned.
- 3 H(+) + 2 NADH + malonate <-> 2 H2O + malonaldehyde + 2 NAD(+) in the cytosol. MNXR141751_c, no gene assigned.
- Prostgh2 <-> H(+) + (12S)-hydroxy-(5Z,8E,10E)-heptadecatrienoate + malonaldehyde in the cytosol. MNXR138754_c, no gene assigned.
- 3-hydroxypropanal + NADP(+) <-> 2 H(+) + NADPH + malonaldehyde in the cytosol. MNXR141440_c, no gene assigned.
- H(+) + NADH + pyridine-3-carbaldehyde <-> 3-PYRIDINYLCARBINOL + NAD(+) in the cytosol. MNXR141771_c, no gene assigned.
- NADH + 5,10-Methylenetetrahydrofolate <-> (6S)-5-methyl-5,6,7,8-tetrahydrofolate + NAD(+) in the cytosol. MNXR141791_c, no gene assigned.
- (6S)-5-methyl-5,6,7,8-tetrahydrofolate + NADP(+) <-> NADPH + 5,10-Methylenetetrahydrofolate in the cytosol. MNXR141663_c, no gene assigned.
- 2 H(+) + (6S)-5-methyl-5,6,7,8-tetrahydrofolate + FAD <-> FADH2 + 5-10-Methylenetetrahydrofolate in the cytosol. MNXR141867_c, no gene assigned.
- H(+) + NADH + 5,10-methenyltetrahydrofolate <-> 5-10-Methylenetetrahydrofolate + NAD(+) in the cytosol. MNXR141864_c, no gene assigned.
- H(+) + 5,10-methenyltetrahydrofolate + NADPH <-> NADP(+) + 5-10-Methylenetetrahydrofolate in the cytosol. MNXR141865_c, no gene assigned.
- 3 H(+) + tetradecanoyl-CoA + NADP(+) <-> trans-2-C14-CoA + NADPH in the cytosol. MNXR137354_c, no gene assigned.
- 4 H(+) + tetradecanoyl-CoA + O2 <-> H2O2 + trans-2-C14-CoA in the cytosol. MNXR137325_c, no gene assigned.
- 3 H(+) + NADP(+) + hexadecanoyl-CoA <-> trans-2-C16-CoA + NADPH in the cytosol. MNXR137355_c, no gene assigned.
- 4 H(+) + O2 + hexadecanoyl-CoA <-> H2O2 + trans-2-C16-CoA in the cytosol. MNXR137324_c, no gene assigned.
- C20-CoA + NADP(+) <-> H(+) + trans-2-C20-CoA + NADPH in the cytosol. MNXR137357_c, no gene assigned.
- C22-CoA + NADP(+) <-> H(+) + trans-2-C22-CoA + NADPH in the cytosol. MNXR137358_c, no gene assigned.
- trans-2-C22-CoA + H2O <-> 3-hydroxy-C22-CoA in the cytosol. MNXR142527_c, no gene assigned.
- H(+) + R-3-hydroxylhe-3-Keto-C22-CoA + NADPH <-> NADP(+) + 3-hydroxy-C22-CoA in the cytosol. MNXR142503_c, no gene assigned.
- H(+) + trans-2-C24-CoA + NADPH <-> NADP(+) + C24-CoA in the cytosol. MNXR137359_c, no gene assigned.
- trans-2-C26-CoA + NADPH <-> 3 H(+) + C26-CoA + NADP(+) in the cytosol. MNXR137360_c, no gene assigned.
- C26-acid + CoA + ATP <-> H(+) + diphosphate + AMP + C26-CoA in the cytosol. MNXR137231_c, no gene assigned.
- 3-hydroxykynurenine + H2O + NADP(+) <-> H(+) + L-kynurenine + O2 + NADPH in the cytosol. MNXR137403_c, no gene assigned.
- H(+) + trans,trans-2,3,4,5-tetradehydroacyl-CoA (C8) + NADPH <-> Trans-2,3-didehydroacyl-CoA (C8) + NADP(+) in the cytosol. MNXR137821_c, no gene assigned.
- (Z)-(4-hydroxyphenyl)acetaldehyde oxime + CO2 + 3 H2O + 2 NADP(+) <-> 2 H(+) + 2 O2 + 2 NADPH + L-tyrosine in the cytosol. MNXR137838_c, no gene assigned.
- H2O + L-erythro-7,8-dihydrobiopterin + L-tyrosine <-> O2 + (6R)-5,6,7,8-tetrahydrobiopterin + L-phenylalanine in the cytosol. MNXR143470_c, no gene assigned.
- H(+) + NADH + L-erythro-7,8-dihydrobiopterin <-> (6R)-5,6,7,8-tetrahydrobiopterin + NAD(+) in the cytosol. MNXR143468_c, no gene assigned.
- H(+) + NADPH + L-erythro-7,8-dihydrobiopterin <-> NADP(+) + (6R)-5,6,7,8-tetrahydrobiopterin in the cytosol. MNXR143469_c, no gene assigned.
- 7 CoA + 6 CO2 + H2O + 6-deoxyerythronolide B + 6 NADP(+) <-> 12 H(+) + 6 methylmalonyl-CoA + 6 NADPH + propanoyl-CoA in the cytosol. MNXR137879_c, no gene assigned.
- methylmalonyl-CoA + H2O <-> H(+) + CoA + methylmalonate(2-) in the cytosol. MNXR130388_c, no gene assigned.
- propanoate + (E)-glutaconyl-CoA <-> trans-glutaconate + propanoyl-CoA in the cytosol. MNXR131690_c, no gene assigned.
- glutarate + (E)-glutaconyl-CoA <-> glutaryl-CoA + trans-glutaconate in the cytosol. MNXR131683_c, no gene assigned.
- glutarate + CoA + ATP <-> diphosphate + AMP + glutaryl-CoA in the cytosol. MNXR136850_c, no gene assigned.
- (R)-2-hydroxyglutaryl-CoA + trans-glutaconate <-> (R)-2-hydroxyglutarate + (E)-glutaconyl-CoA in the cytosol. MNXR131686_c, no gene assigned.
- adipate(2-) + (E)-glutaconyl-CoA <-> trans-glutaconate + hexanedioyl-CoA in the cytosol. MNXR131689_c, no gene assigned.
- diphosphate + AMP + hexanedioyl-CoA <-> CoA + adipate(2-) + ATP in the cytosol. MNXR110668_c, no gene assigned.
- H(+) + CoA + adipate(2-) <-> H2O + hexanedioyl-CoA in the cytosol. MNXR127598_c, no gene assigned.
- H(+) + FAD + hexanedioyl-CoA <-> FADH2 + 2,3-didehydroadipoyl-CoA in the cytosol. MNXR143599_c, no gene assigned.
- cis-3,4-dehydroadipyl-CoA <-> 2,3-didehydroadipoyl-CoA in the cytosol. MNXR144011_c, no gene assigned.
- 5 H(+) + NADPH + chlorophyllide b <-> NADP(+) + 7-Hydroxychlorophyllide a in the cytosol. MNXR137890_c, no gene assigned.
- 3-methylbutanol + NADP(+) <-> H(+) + 3-methylbutanal + NADPH in the cytosol. MNXR138039_c, no gene assigned.
- H(+) + alpha-carotene + O2 + NADPH <-> H2O + NADP(+) + zeinoxanthin in the cytosol. MNXR138172_c, no gene assigned.
- CoA + CO2 + H2O + 2 NADP(+) + Tri-methyl lignoceric acid <-> 3 H(+) + 2 NADPH + di-methyl behenic acid + (S)-methylmalonyl-CoA in the cytosol. MNXR138343_c, no gene assigned.
- CoA + CO2 + H2O + 2 NADP(+) + tetra-methyl hexacosanoate <-> 3 H(+) + 2 NADPH + Tri-methyl lignoceric acid + (S)-methylmalonyl-CoA in the cytosol. MNXR138344_c, no gene assigned.
- 5 H(+) + alpha,alpha-trehalose + octadecanoate + 4 Tri-methyl lignoceric acid <-> 5 H2O + penta-acyl trehalose in the cytosol. MNXR143269_c, no gene assigned.
- 3 H(+) + alpha,alpha-trehalose + 2 octadecanoate + Tri-methyl lignoceric acid <-> 3 H2O + tri-acyl trehalose in the cytosol. MNXR143416_c, no gene assigned.
- Mg-13(1)-oxoprotoporphyrin 13-monomethyl ester + NADP(+) <-> 2 H(+) + NADPH + 3,8-divinyl protochlorophyllide a in the cytosol. MNXR138639_c, no gene assigned.
- 3 H(+) + 2 H2O + NADP(+) + 3,8-divinyl protochlorophyllide a <-> O2 + NADPH + 13(1)-Oxo-Mg-protoporphyrin IX 13-monomethyl ester in the cytosol. MNXR142085_c, no gene assigned.
- 5 H(+) + NADH + 3,8-divinyl protochlorophyllide a <-> NAD(+) + 13(1)-Oxo-Mg-protoporphyrin IX 13-monomethyl ester in the cytosol. MNXR142449_c, no gene assigned.